One subsystem of ZS_bin_12_pep (JianfengLiu1/Biohydrogen_GEMs_iMeta), a genome-scale metabolic model of an organism or community that the file does not name: 5 reactions and 4 genes.
The model file names no subsystems; reactions are grouped by the subsystem or pathway that their identifiers have in BiGG, VMH, KEGG or MetaCyc, so a group may be only a fragment of its pathway.

- D-Galactose 6-phosphate <=> D-Tagatose 6-phosphate in the cytosol. Galactose-6-phosphate isomerase, encoded by ZS_bin_12_GM001759.
- CTP + D-Tagatose 6-phosphate => CDP + H+ + D-Tagatose 1,6-biphosphate in the cytosol. CT6PT, encoded by ZS_bin_12_GM000357.
- ITP + D-Tagatose 6-phosphate => H+ + IDP + D-Tagatose 1,6-biphosphate in the cytosol. IT6PT, encoded by ZS_bin_12_GM000556.
- D-Tagatose 6-phosphate + UTP => H+ + D-Tagatose 1,6-biphosphate + UDP in the cytosol. UT6PT, encoded by ZS_bin_12_GM000357.
- Alpha-D-Galactose 1-phosphate + H+ + UTP <=> Diphosphate + UDPgalactose in the cytosol. Galactose 1 phosphate uridylyltransferase (EC 2.7.7.10, 2.7.7.64), encoded by ZS_bin_12_GM002166.

Subsystem: Galactose metabolism